Sulfur cycle - Mycolicibacterium poriferae
KEGG pathway mpof01320
Organism: Mycolicibacterium poriferae (Prokaryotes > Bacteria > Actinomycetota > Mycolicibacterium)
Projected from a reference pathway through KEGG orthologs, so not all of it need apply to this organism.
Class: Pathway map

[Assimilatory sulfate reduction, sulfate => H2S (module M00176, complete in this genome)]
Step 1: Sulfate => Adenylyl sulfate. ATP + Sulfate <=> Diphosphate + Adenylyl sulfate (R00529, EC 2.7.7.4). Catalysed by bifunctional enzyme CysN/CysC: cysNC (MPOR_44900); sulfate adenylyltransferase subunit 2: cysD (MPOR_44910).
Step 2: Adenylyl sulfate => 3'-Phosphoadenylyl sulfate. ATP + Adenylyl sulfate <=> ADP + 3'-Phosphoadenylyl sulfate (R00509, EC 2.7.1.25). Catalysed by bifunctional enzyme CysN/CysC: cysNC.
Step 3: 3'-Phosphoadenylyl sulfate => Sulfite. Thioredoxin + 3'-Phosphoadenylyl sulfate <=> Thioredoxin disulfide + Sulfite + Adenosine 3',5'-bisphosphate (R02021, EC 1.8.4.8). Catalysed by phosphoadenosine phosphosulfate reductase: cysH (MPOR_40480).
Step 4: Sulfite => Hydrogen sulfide. Hydrogen sulfide + 3 NADP+ + 3 H2O <=> Sulfite + 3 NADPH + 3 H+ (R00858, EC 1.8.1.2). Catalysed by sulfite reductase (NADPH) flavoprotein alpha-component: MPOR_38050. Alternatively: Hydrogen sulfide + 6 Oxidized ferredoxin + 3 H2O <=> Sulfite + 6 Reduced ferredoxin + 6 H+ (R00859, EC 1.8.7.1). Catalysed by sulfite reductase (ferredoxin): MPOR_40470.

[Further reactions]
Hydrogen sulfide => L-Cysteine. O-Acetyl-L-serine + Hydrogen sulfide <=> L-Cysteine + Acetate (R00897, EC 2.5.1.47). Catalysed by cysteine synthase: MPOR_00770.

[Modules complete in this genome]
Assimilatory sulfate reduction, sulfate => H2S (M00176)
